Organism: Homo sapiens
Category: Metabolite Pathway / Metabolic

Description
A triglyceride (TG, triacylglycerol, TAG, or triacylglyceride) is an ester derived from glycerol and three fatty acids. Triglycerides are the main constituents of body fat in humans and other animals, as well as vegetable fat. They are also present in the blood to enable the bidirectional transference of adipose fat and blood glucose from the liver, and are a major component of human skin oils. (Wikipedia) De novo biosynthesis of triglycerides is also known as the phosphatidic acid pathway, and it is mainly associated with the liver and adipose tissue. All membrane-localized enzymes are coloured dark green in the image. First, dihydroxyacetone phosphate (or glycerone phosphate) from glycolysis is used by the cytosolic enzyme glycerol-3-phosphate dehydrogenase [NAD(+)] to synthesize sn-glycerol 3-phosphate. Second, the mitochondrial outer membrane enzyme glycerol-3-phosphate acyltransferase esterifies an acyl-group to the sn-1 position of sn-glycerol 3-phosphate to form 1-acyl-sn-glycerol 3-phosphate (lysophosphatidic acid or LPA). The next three steps are localized to the endoplasmic reticulum membrane. The enzyme 1-acyl-sn-glycerol-3-phosphate acyltransferase converts LPA into phosphatidic acid (1,2-diacyl-sn-glycerol 3-phosphate) by esterifying an acyl-group to the sn-2 position of the glycerol backbone. Next, magnesium-dependent phosphatidate phosphatase catalyzes the conversion of phosphatidic acid into diacylglycerol. Last, the enzyme diacylglycerol O-acyltransferase synthesizes triacylglycerol from diacylglycerol and a fatty acyl-CoA.

Proteins
Glycerol-3-phosphate acyltransferase 1, mitochondrial (GPAM, Q9HCL2); Glycerol-3-phosphate dehydrogenase [NAD(+)], cytoplasmic (GPD1, P21695); 1-acyl-sn-glycerol-3-phosphate acyltransferase alpha (AGPAT1, Q99943); Diacylglycerol O-acyltransferase 1 (DGAT1, O75907); Phosphatidate phosphatase LPIN1 (LPIN1, Q14693)

Metabolites
Coenzyme A; DG(14:0/18:1(9Z)/0:0); Dihydroxyacetone phosphate; Glycerol 3-phosphate; Hydrogen Ion; LPA(14:0/0:0); NAD; NADH; Oleoyl-CoA; PA(14:0/18:1(9Z)); Phosphate; TG(14:0/18:1(9Z)/24:0); Tetracosanoyl-CoA; Tetradecanoyl-CoA; Water

Reactions
1. NADH + Dihydroxyacetone phosphate + Hydrogen Ion => NAD + Glycerol 3-phosphate; enzyme: Glycerol-3-phosphate dehydrogenase [NAD(+)], cytoplasmic (GPD1)
2. Tetradecanoyl-CoA + Glycerol 3-phosphate => Coenzyme A + LPA(14:0/0:0); enzyme: Glycerol-3-phosphate acyltransferase 1, mitochondrial (GPAM)
3. Oleoyl-CoA + LPA(14:0/0:0) => Coenzyme A + PA(14:0/18:1(9Z)); enzyme: 1-acyl-sn-glycerol-3-phosphate acyltransferase alpha (AGPAT1)
4. Water + PA(14:0/18:1(9Z)) => DG(14:0/18:1(9Z)/0:0) + Phosphate; enzyme: Phosphatidate phosphatase LPIN1 (LPIN1)
5. Tetracosanoyl-CoA + DG(14:0/18:1(9Z)/0:0) => Coenzyme A + TG(14:0/18:1(9Z)/24:0); enzyme: Diacylglycerol O-acyltransferase 1 (DGAT1)

Linked pathways
Glycolysis via Dihydroxyacetone phosphate

References
PMID 18238778, PMID 21873652, PMID 16214399, PMID 8944226, PMID 24549054, PMID 7772607, PMID 14702039, PMID 17974005

Pathway: De Novo Triacylglycerol Biosynthesis TG(14:0/18:1(9Z)/24:0) (SMP0016470, PW017345)